AGORA2 Enterococcus faecium E4389: Fructose and mannose metabolism
Organism: Enterococcus faecium E4389
12 reactions and 12 genes.

1. D-Fructose 1-Phosphate D-Glyceraldehyde-3-Phosphate-Lyase, EC 4.1.2.13
   D-Fructose 1-phosphate ⇌ Dihydroxyacetone phosphate + D-Glyceraldehyde  (cytosol)
   Genes: OM9_RS09655 or OM9_RS16020

2. Rhamnulose-1-phosphate aldolase, EC 4.1.2.19
   L-Rhamnulose 1-phosphate ⇌ Dihydroxyacetone phosphate + (S)-lactaldehyde  (cytosol)
   Genes: OM9_RS11220

3. Hexokinase (D-Mannose:ATP), EC 2.7.1.1, 2.7.1.7
   ATP + D-Mannose → ADP + H+ + D-Mannose 6-phosphate  (cytosol)

4. Mannose-6-Phosphate Isomerase, EC 5.3.1.8
   D-Mannose 6-phosphate ⇌ D-Fructose 6-phosphate  (cytosol)
   Genes: OM9_RS13200

5. mannitol-1-phosphate 5-dehydrogenase, EC 1.1.1.17
   D-Mannitol 1-phosphate + NAD+ ⇌ D-Fructose 6-phosphate + H+ + NADH  (cytosol)
   Genes: OM9_RS13240

6. sorbitol-6-phosphate dehydrogenase, EC 1.1.1.140
   NAD+ + D-Sorbitol 6-phosphate ⇌ D-Fructose 6-phosphate + H+ + NADH  (cytosol)
   Genes: OM9_RS06195

7. Phosphomannomutase, EC 5.4.2.8
   D-Mannose 1-phosphate ⇌ D-Mannose 6-phosphate  (cytosol)
   Genes: OM9_RS08720

8. Alpha-galactosidase (EC 3.2.1.22)
   H2O + mannotriose (beta-1,4) ⇌ D-Galactose + Melibiose  (cytosol)
   Genes: OM9_RS15750 or OM9_RS06485

9. L-rhamnose isomerase, EC 5.3.1.14
   L-Rhamnose ⇌ L-Rhamnulose  (cytosol)
   Genes: OM9_RS11225

10. rhamnulokinase, EC 2.7.1.5
   ATP + L-Rhamnulose → ADP + H+ + L-Rhamnulose 1-phosphate  (cytosol)
   Genes: OM9_RS11230

11. xylose isomerase, EC 5.3.1.5
   D-glucose ⇌ D-Fructose  (cytosol)
   Genes: OM9_RS17245

12. Hexokinase (D-Fructose:ATP), EC 2.7.1.1, 2.7.1.4
   ATP + D-Fructose → ADP + D-Fructose 6-phosphate + H+  (cytosol)